Model Exported from COBRA Toolbox (sysbiolux/ISB705MetabolicNetworkModeling): Coumarine and phenylpropanoid biosynthesis (Lignin subunit
Organism: Arabidopsis thaliana
7 reactions and 12 genes.

1. 4-Hydroxycinnamyl aldehyde:NADP+ oxidoreductase (CoA-cinnamoylating), EC 1.2.1.44
   NADPH + p-Coumaroyl-CoA -> 4-Hydroxycinnamyl aldehyde + CoA_c + NADP+  (unknownCompartment3)
   Genes: CCR1 or CCR2

2. 4-Coumarate:oxygen oxidoreductase, EC 1.14.18.1
   4-Coumarate + Oxygen_c -> 3,4-Dihydroxy-trans-cinnamate + H2O_c  (unknownCompartment3)

3. S-Adenosyl-L-methionine:3,4-dihydroxy-trans-cinnamate 3-O-methyltransferase, EC 2.1.1.68
   3,4-Dihydroxy-trans-cinnamate + S-Adenosyl-L-methionine -> Ferulate + S-Adenosyl-L-homocysteine  (unknownCompartment3)
   Genes: COBRAProtein1287

4. ferulate-5-hydroxylase, EC 1.14.-.-, 1.14.13.-
   Ferulate + H+_c + NADPH + Oxygen_c -> 5-Hydroxyferulate + H2O_c + NADP+  (unknownCompartment3)
   Genes: CYP98A8 or CYP98A9 or CYP98A3 or AT3G24200 or DWF4 or BETA-OHASE 1 or FAH1 or CYP84A4 or BETA-OHASE 2

5. S-Adenosyl-L-methionine:3,4-dihydroxy-trans-cinnamate 3-O-methyltransferase, EC 2.1.1.68
   5-Hydroxyferulate + S-Adenosyl-L-methionine -> S-Adenosyl-L-homocysteine + Sinapate  (unknownCompartment3)

6. Coniferyl aldehyde:NADP+ oxidoreductase (CoA-cinnamoylating), EC 1.2.1.44
   Feruloyl-CoA + H+_c + NADPH -> CoA_c + Coniferyl aldehyde + NADP+  (unknownCompartment3)
   Genes: CCR1 or CCR2

7. 2-Aminomuconate aminohydrolase, EC 1.2.1.44
   NADPH + Sinapoyl-CoA -> CoA_c + NADP+ + Sinapoyl aldehyde  (unknownCompartment3)
   Genes: CCR1 or CCR2